AGORA 1.03 Roseomonas mucosa ATCC BAA-692: Thiamine metabolism
Organism: Roseomonas mucosa ATCC BAA-692
8 reactions and 14 genes.

1. 4-amino-5-hydroxymethyl-2-methylpyrimidine synthetase
   5-amino-1-(5-phospho-D-ribosyl)imidazole + H2O -> 4-Amino-5-hydroxymethyl-2-methylpyrimidine + glycolaldehyde + 0.5 O2 + phosphate  (cytosol)
   Genes: g.242544.CDS.1892

2. hydroxymethylpyrimidine kinase (ATP), EC 2.7.1.49
   4-Amino-5-hydroxymethyl-2-methylpyrimidine + ATP -> 4-Amino-2-methyl-5-phosphomethylpyrimidine + ADP + H+  (cytosol)
   Genes: g.242544.CDS.77

3. phosphomethylpyrimidine kinase, EC 2.7.4.7
   4-Amino-2-methyl-5-phosphomethylpyrimidine + ATP -> 2-Methyl-4-amino-5-hydroxymethylpyrimidine diphosphate + ADP  (cytosol)
   Genes: g.242544.CDS.77

4. thiamine-phosphate diphosphorylase, EC 2.5.1.3
   2-Methyl-4-amino-5-hydroxymethylpyrimidine diphosphate + 4-Methyl-5-(2-phosphoethyl)-thiazole + H+ -> Diphosphate + Thiamin monophosphate  (cytosol)
   Genes: g.242544.CDS.382 or g.242544.CDS.2239

5. thiamine-phosphate kinase, EC 2.7.4.16
   ATP + Thiamin monophosphate -> ADP + Thiamine diphosphate  (cytosol)
   Genes: g.242544.CDS.1831

6. thiazole phosphate synthesis
   ATP + L-cysteine + 1-deoxy-D-xylulose 5-phosphate + L-tyrosine -> 4-Hydroxy-benzyl alcohol + 4-Methyl-5-(2-phosphoethyl)-thiazole + L-alanine + AMP + CO2 + H2O + H+ + Diphosphate  (cytosol)
   Genes: unknown gene and (g.242544.CDS.2215 or g.242544.CDS.434) and unknown gene and g.242544.CDS.262 and (g.242544.CDS.2212 or g.242544.CDS.1839 or g.242544.CDS.4413 or g.242544.CDS.1493) and g.242544.CDS.650

7. thiamine kinase, EC 2.7.1.89
   ATP + Thiamin -> ADP + H+ + Thiamin monophosphate  (cytosol)

8. thiaminase, EC 3.5.99.2
   H2O + Thiamin -> 4-Amino-5-hydroxymethyl-2-methylpyrimidine + 4-Methyl-5-(2-hydroxyethyl)-thiazole + H+  (cytosol)
   Genes: g.242544.CDS.1190